AGORA2 Helicobacter pylori GAM249T: genome-scale metabolic model of Helicobacter pylori GAM249T (version 2.01)
AGORA2 reconstructs the metabolism of human-associated microbes: drafts from KBase/ModelSEED refined with the DEMETER pipeline (Heinken et al. 2023, PMID 36658342).

The model has 1296 reactions, 1335 metabolites and 605 genes. Metabolites by compartment: cytoplasm 1115, extracellular 110, periplasm 110.
Reactions are grouped by the subsystem they have in other AGORA2 strains.

Subsystems (reactions, genes):
- Transport, periplasmatic: 211, 0
- Glycerophospholipid metabolism: 148, 31
- Exchange/demand reaction: 124, 103
- Fatty acid synthesis: 99, 6
- Nucleotide interconversion: 56, 27
- Cell wall biosynthesis: 36, 26
- Lipopolysaccharide biosynthesis: 31, 22
- Arginine and proline metabolism: 25, 31
- Folate metabolism: 25, 20
- Xenobiotics metabolism: 23, 12
- Glycolysis/gluconeogenesis: 22, 20
- Pentose phosphate pathway: 20, 17
- Ubiquinone and other terpenoid-quinone biosynthesis: 19, 8
- Peptide metabolism: 18, 2
- NAD metabolism: 16, 11
- Citric acid cycle: 15, 16
- Glycine, serine, alanine, and threonine metabolism: 15, 16
- Terpenoid backbone biosynthesis: 14, 10
- Valine, leucine, and isoleucine metabolism: 13, 7
- Methionine and cysteine metabolism: 13, 11
- Lysine metabolism: 12, 16
- Vitamin B6 metabolism: 12, 13
- Tryptophan metabolism: 12, 18
- Vitamin B2 metabolism: 12, 11
- Flavonoid, isoflavonoid, and polyphenol metabolism: 12, 7
- Pyrimidine catabolism: 11, 6
- Purine catabolism: 11, 8
- CoA synthesis: 11, 10
- Miscellaneous: 11, 23
- Pyruvate metabolism: 10, 18
- Vitamin B12 metabolism: 10, 1
- Aminosugar metabolism: 10, 11
- Alanine and aspartate metabolism: 10, 9
- Pyrimidine synthesis: 10, 11
- Phenylalanine metabolism: 10, 12
- Fructose and mannose metabolism: 10, 13
- Fatty acid oxidation: 9, 7
- Glutathione metabolism: 8, 5
- Biotin metabolism: 8, 7
- Heme synthesis: 8, 8
- Propanoate metabolism: 7, 10
- Glutamate metabolism: 7, 8
- Thiamine metabolism: 7, 10
- Tyrosine metabolism: 6, 7
- Respiration: 6, 6
- Beta-alanine metabolism: 5, 5
- Pentose and glucuronate interconversions: 5, 6
- Urea cycle: 5, 8
- Purine synthesis: 4, 4
- Nucleotide sugar metabolism: 4, 3
- Phenylpropanoid biosynthesis: 4, 2
- Drug metabolism: 4, 2
- Cholesterol metabolism: 4, 3
- O-glycan degradation: 4, 1
- Sulfur metabolism: 4, 5
- Vitamin A metabolism: 4, 5
- Nucleotide salvage pathway: 3, 3
- N-glycan degradation: 3, 3
- Galactose metabolism: 3, 7
- Glyoxylate and dicarboxylate metabolism: 3, 2
- Histidine metabolism: 3, 4
- Inositol phosphate metabolism: 3, 4
- ROS detoxification: 3, 6
- Chlorocyclohexane and chlorobenzene degradation: 2, 1
- Zeatin biosynthesis: 2, 2
- Aminobenzoate degradation: 2, 2
- Atrazine degradation: 2, 2
- Squalene and cholesterol synthesis: 2, 3
- Methane metabolism: 2, 1
- Bile acid metabolism: 2, 0
- tRNA Charging: 2, 3
- Selenoamino acid metabolism: 2, 2
- Taurine and hypotaurine metabolism: 2, 4
- Histone phosphorylation: 2, 4
- Limonene and pinene degradation: 2, 2
- Others: 2, 2
- Unassigned: 2, 1
- Ascorbate and aldarate metabolism: 1, 2
- Benzoate degradation: 1, 1
- Butanoate metabolism: 1, 1
- Carbon fixation pathways in prokaryotes: 1, 2
- Plant polysaccharide degradation: 1, 1
- Transport, extracellular: 1, 0
- C5-branched dibasic acid metabolism: 1, 2
- Geraniol degradation: 1, 2
- Tetrahydrobiopterin metabolism: 1, 1
- Sphingolipid metabolism: 1, 1
- Naphthalene degradation: 1, 1
- Cyanoamino acid metabolism: 1, 2
- Oxidative phosphorylation: 1, 2
- Isoquinoline alkaloid biosynthesis: 1, 1
- CoA catabolism: 1, 2
- Bile acid synthesis: 1, 2
- Reactions with no subsystem: 1, 0